Path2Models BMID000000140426: Dioxin degradation
Organism: Bartonella quintana (strain Toulouse)
1 reaction and 1 gene.
The model assigns no subsystems; reactions are grouped by the KEGG pathway of their KEGG reaction, so a group may be only a fragment of its pathway. Arrows are two-way because the pipeline did not curate directions.

reaction | equation | compartment | EC | gene rule | PMID
MNXR7212_i: salicylate,NADH:oxygen oxidoreductase (1-hydroxylating, decarboxylating) | 2 H(+) + NADH(2-) + salicylate + dioxygen ⇌ CO(2) + catechol + H2O + NAD(+) | intracellular | 1.14.13.1 | BQ07610 | -